One subsystem of NbombycisCQ1 (maureencarey/paradigm), a genome-scale metabolic model of an organism or community that the file does not name: 4 reactions and 5 genes.
The model file names no subsystems; reactions are grouped by the subsystem or pathway that their identifiers have in BiGG, VMH, KEGG or MetaCyc, so a group may be only a fragment of its pathway.

- L-methionine-R-sulfoxide + Reduced thioredoxin → H2O + L-Methionine + Oxidized thioredoxin in the cytosol. L-methionine-R-sulfoxide reductase (EC 1.8.4.14, 1.8.4.13, 1.8.4.11), encoded by NBO_10g0070-t26_1-p1 or NBO_269g0001-t26_1-p1.
- ATP + H2O + L-Methionine → S-Adenosyl-L-methionine + Phosphate + Diphosphate in the cytosol. Methionine adenosyltransferase (EC 2.5.1.6), encoded by NBO_6g0027-t26_1-p1 or NBO_980g0001-t26_1-p1.
- S-Adenosyl-L-methionine + 2 3 Carboxy 3 aminopropyl L histidine → S-Adenosyl-L-homocysteine + 2 3 Carboxy 3 methylammonio propyl L histidine + H+ in the cytosol. Diphthine synthase (EC 2.1.1.98), encoded by NBO_6g0106-t26_1-p1.
- L-Methionine Sulfoxide + Reduced thioredoxin → H2O + L-Methionine + Oxidized thioredoxin in the cytosol. L-methionine-S-oxide reductase (EC 1.8.4.14, 1.8.4.13, 1.8.4.11), encoded by NBO_10g0070-t26_1-p1 or NBO_269g0001-t26_1-p1.

Subsystem: Methionine Metabolism